Biosynthesis of vancomycin group antibiotics in Fluviicola taffensis (strain DSM 16823 / RW262 / RW262)
Subsystem of Path2Models BMID000000141601, a genome-scale metabolic model of Fluviicola taffensis (strain DSM 16823 / RW262 / RW262). It holds 1 reaction and 6 genes.
The model assigns no subsystems; reactions are grouped by the KEGG pathway of their KEGG reaction, so a group may be only a fragment of its pathway. Arrows are two-way because the pipeline did not curate directions.

- H2O + dTDP-4-dehydro-6-deoxy-alpha-D-glucose <-> dTDP-alpha-D-glucose in the intracellular. dTDPglucose 4,6-hydro-lyase (EC 4.2.1.46), encoded by Fluta_2060 or Fluta_2070 or MetaCyc_GHMH_733_MONOMER or MetaCyc_GHMH_2097_MONOMER or MetaCyc_GHMH_2206_MONOMER or MetaCyc_GHMH_2218_MONOMER.